A KEGG organism pathway
Organism: Citrobacter farmeri (Prokaryotes > Bacteria > Enterobacteria > Citrobacter)
Derived from the reference map by orthology, which does not show that the pathway is active here.

## Reaction sequence 1
1) D-Fructose 6-phosphate => D-Glucosamine 6-phosphate. L-Glutamine + D-Fructose 6-phosphate <=> L-Glutamate + D-Glucosamine 6-phosphate (R00768, EC 2.6.1.16). Catalysed by glutamine---fructose-6-phosphate transaminase (isomerizing): glmS (CI104_25200).
2) D-Glucosamine 6-phosphate => alpha-D-Glucosamine 1-phosphate. alpha-D-Glucosamine 1-phosphate <=> D-Glucosamine 6-phosphate (R02060, EC 5.4.2.10). Catalysed by phosphoglucosamine mutase: CI104_02825, CI104_27370.
3) alpha-D-Glucosamine 1-phosphate => N-Acetyl-alpha-D-glucosamine 1-phosphate. Acetyl-CoA + alpha-D-Glucosamine 1-phosphate <=> CoA + N-Acetyl-alpha-D-glucosamine 1-phosphate (R05332, EC 2.3.1.157). Catalysed by bifunctional UDP-N-acetylglucosamine pyrophosphorylase / glucosamine-1-phosphate N-acetyltransferase: glmU (CI104_25195).
4) N-Acetyl-alpha-D-glucosamine 1-phosphate => UDP-N-acetyl-alpha-D-glucosamine. UTP + N-Acetyl-alpha-D-glucosamine 1-phosphate <=> Diphosphate + UDP-N-acetyl-alpha-D-glucosamine (R00416, EC 2.7.7.23). Catalysed by bifunctional UDP-N-acetylglucosamine pyrophosphorylase / glucosamine-1-phosphate N-acetyltransferase: glmU.
5) UDP-N-acetyl-alpha-D-glucosamine => UDP-N-acetyl-3-(1-carboxyvinyl)-D-glucosamine. Phosphoenolpyruvate + UDP-N-acetyl-alpha-D-glucosamine <=> UDP-N-acetyl-3-(1-carboxyvinyl)-D-glucosamine + Orthophosphate (R00660, EC 2.5.1.7). Catalysed by UDP-N-acetylglucosamine 1-carboxyvinyltransferase: murA (CI104_02760).
6) UDP-N-acetyl-3-(1-carboxyvinyl)-D-glucosamine => UDP-N-acetylmuramate. UDP-N-acetylmuramate + NAD+ <=> UDP-N-acetyl-3-(1-carboxyvinyl)-D-glucosamine + NADH + H+ (R03191, EC 1.3.1.98). Catalysed by UDP-N-acetylmuramate dehydrogenase: CI104_23850. Alternatively: UDP-N-acetylmuramate + NADP+ <=> UDP-N-acetyl-3-(1-carboxyvinyl)-D-glucosamine + NADPH + H+ (R03192, EC 1.3.1.98). Catalysed by UDP-N-acetylmuramate dehydrogenase: CI104_23850.

## Reaction sequence 2
1) Sedoheptulose 7-phosphate <=> D-glycero-beta-D-manno-Heptose 7-phosphate (R05645, EC 5.3.1.28). Catalysed by D-sedoheptulose 7-phosphate isomerase: CI104_05715.
2) D-glycero-beta-D-manno-Heptose 7-phosphate => D-glycero-beta-D-manno-Heptose 1,7-bisphosphate. ATP + D-glycero-beta-D-manno-Heptose 7-phosphate <=> ADP + D-glycero-beta-D-manno-Heptose 1,7-bisphosphate (R05646, EC 2.7.1.167). Catalysed by D-beta-D-heptose 7-phosphate kinase / D-beta-D-heptose 1-phosphate adenosyltransferase: CI104_03780.
3) D-glycero-beta-D-manno-Heptose 1,7-bisphosphate => D-glycero-beta-D-manno-Heptose 1-phosphate. D-glycero-beta-D-manno-Heptose 1,7-bisphosphate + H2O <=> D-glycero-beta-D-manno-Heptose 1-phosphate + Orthophosphate (R05647, EC 3.1.3.82). Catalysed by D-glycero-D-manno-heptose 1,7-bisphosphate phosphatase: CI104_05455.
4) D-glycero-beta-D-manno-Heptose 1-phosphate => ADP-D-glycero-beta-D-manno-heptose. ATP + D-glycero-beta-D-manno-Heptose 1-phosphate <=> Diphosphate + ADP-D-glycero-beta-D-manno-heptose (R05644, EC 2.7.7.70). Catalysed by D-beta-D-heptose 7-phosphate kinase / D-beta-D-heptose 1-phosphate adenosyltransferase: CI104_03780.
5) ADP-D-glycero-beta-D-manno-heptose <=> ADP-L-glycero-beta-D-manno-heptose (R05176, EC 5.1.3.20). Catalysed by ADP-L-glycero-D-manno-heptose 6-epimerase: CI104_00610.

## Reaction sequence 3
1) D-Ribulose 5-phosphate => D-Arabinose 5-phosphate. D-Arabinose 5-phosphate <=> D-Ribulose 5-phosphate (R01530, EC 5.3.1.13). Catalysed by arabinose-5-phosphate isomerase: CI104_02720.
2) D-Arabinose 5-phosphate => 3-Deoxy-D-manno-octulosonate 8-phosphate. 3-Deoxy-D-manno-octulosonate 8-phosphate + Orthophosphate <=> Phosphoenolpyruvate + D-Arabinose 5-phosphate + H2O (R03254, EC 2.5.1.55). Catalysed by 2-dehydro-3-deoxyphosphooctonate aldolase (KDO 8-P synthase): CI104_14415.
3) 3-Deoxy-D-manno-octulosonate 8-phosphate => 3-Deoxy-D-manno-octulosonate. 3-Deoxy-D-manno-octulosonate 8-phosphate + H2O <=> 3-Deoxy-D-manno-octulosonate + Orthophosphate (R03350, EC 3.1.3.45). Catalysed by 3-deoxy-D-manno-octulosonate 8-phosphate phosphatase (KDO 8-P phosphatase): CI104_02715.
4) 3-Deoxy-D-manno-octulosonate => CMP-3-deoxy-D-manno-octulosonate. CTP + 3-Deoxy-D-manno-octulosonate <=> Diphosphate + CMP-3-deoxy-D-manno-octulosonate (R03351, EC 2.7.7.38). Catalysed by 3-deoxy-manno-octulosonate cytidylyltransferase (CMP-KDO synthetase): CI104_09080.

## Reaction sequence 4
1) UDP-glucose => UDP-glucuronate. UDP-glucose + H2O + 2 NAD+ <=> UDP-glucuronate + 2 NADH + 2 H+ (R00286, EC 1.1.1.22). Catalysed by UDPglucose 6-dehydrogenase: CI104_16390.
2) UDP-glucuronate => UDP-L-Ara4O. UDP-glucuronate + NAD+ <=> UDP-L-Ara4O + CO2 + NADH + H+ (R07658, EC 1.1.1.305). Catalysed by UDP-4-amino-4-deoxy-L-arabinose formyltransferase / UDP-glucuronic acid dehydrogenase (UDP-4-keto-hexauronic acid decarboxylating): CI104_17410.
3) UDP-L-Ara4O => UDP-L-Ara4N. UDP-L-Ara4O + L-Glutamate <=> UDP-L-Ara4N + 2-Oxoglutarate (R07659, EC 2.6.1.87). Catalysed by UDP-4-amino-4-deoxy-L-arabinose-oxoglutarate aminotransferase: CI104_17400.
4) UDP-L-Ara4N => UDP-L-Ara4FN. 10-Formyltetrahydrofolate + UDP-L-Ara4N <=> Tetrahydrofolate + UDP-L-Ara4FN (R07660, EC 2.1.2.13). Catalysed by UDP-4-amino-4-deoxy-L-arabinose formyltransferase / UDP-glucuronic acid dehydrogenase (UDP-4-keto-hexauronic acid decarboxylating): CI104_17410.
5) UDP-L-Ara4FN => Undecaprenyl phosphate alpha-L-Ara4FN. UDP-L-Ara4FN + di-trans,poly-cis-Undecaprenyl phosphate <=> Undecaprenyl phosphate alpha-L-Ara4FN + UDP (R07661, EC 2.4.2.53). Catalysed by undecaprenyl-phosphate 4-deoxy-4-formamido-L-arabinose transferase: CI104_17405.
6) Undecaprenyl phosphate alpha-L-Ara4FN => Undecaprenyl phosphate alpha-L-Ara4N. Undecaprenyl phosphate alpha-L-Ara4FN + H2O <=> Undecaprenyl phosphate alpha-L-Ara4N + Formate (R07662, EC 3.5.1.-). Catalysed by undecaprenyl phosphate-alpha-L-ara4FN deformylase: CI104_17415.

## Reaction sequence 5
1) UDP-N-acetyl-alpha-D-glucosamine => UDP-2-acetamido-2,6-dideoxy-beta-L-arabino-hexos-4-ulose. UDP-N-acetyl-alpha-D-glucosamine <=> UDP-2-acetamido-2,6-dideoxy-beta-L-arabino-hexos-4-ulose + H2O (R09697, EC 4.2.1.115). Catalysed by UDP-N-acetylglucosamine 4,6-dehydratase: fnlA (CI104_16440).
2) UDP-2-acetamido-2,6-dideoxy-beta-L-arabino-hexos-4-ulose <=> UDP-2-acetamido-2,6-dideoxy-beta-L-lyxo-4-hexulose (R12553, EC 1.1.1.367). Catalysed by UDP-2-acetamido-2,6-beta-L-arabino-hexul-4-ose reductase: CI104_16435.
3) UDP-2-acetamido-2,6-dideoxy-beta-L-lyxo-4-hexulose => UDP-2-acetamido-2,6-dideoxy-beta-L-talose. UDP-2-acetamido-2,6-dideoxy-beta-L-lyxo-4-hexulose + NADPH + H+ <=> UDP-2-acetamido-2,6-dideoxy-beta-L-talose + NADP+ (R12552, EC 1.1.1.367). Catalysed by UDP-2-acetamido-2,6-beta-L-arabino-hexul-4-ose reductase: CI104_16435.
4) UDP-2-acetamido-2,6-dideoxy-beta-L-talose <=> UDP-N-acetyl-beta-L-fucosamine (R10676, EC 5.1.3.28). Catalysed by UDP-N-acetyl-L-fucosamine synthase: CI104_16430.

## Reaction sequence 6
1) D-Glucose 1-phosphate => dTDP-glucose. dTTP + D-Glucose 1-phosphate <=> Diphosphate + dTDP-glucose (R02328, EC 2.7.7.24). Catalysed by glucose-1-phosphate thymidylyltransferase: rfbA (CI104_24900).
2) dTDP-glucose => dTDP-4-oxo-6-deoxy-D-glucose. dTDP-glucose <=> dTDP-4-oxo-6-deoxy-D-glucose + H2O (R06513, EC 4.2.1.46). Catalysed by dTDP-glucose 4,6-dehydratase: CI104_24905.
3) dTDP-4-oxo-6-deoxy-D-glucose => dTDP-4-amino-4,6-dideoxy-D-galactose. dTDP-4-amino-4,6-dideoxy-D-galactose + 2-Oxoglutarate <=> dTDP-4-oxo-6-deoxy-D-glucose + L-Glutamate (R04438, EC 2.6.1.59). Catalysed by dTDP-4-amino-4,6-dideoxygalactose transaminase: CI104_24890.
4) dTDP-4-amino-4,6-dideoxy-D-galactose => dTDP-4-acetamido-4,6-dideoxy-alpha-D-galactose. Acetyl-CoA + dTDP-4-amino-4,6-dideoxy-D-galactose <=> CoA + dTDP-4-acetamido-4,6-dideoxy-alpha-D-galactose (R10142, EC 2.3.1.210). Catalysed by dTDP-4-amino-4,6-dideoxy-D-galactose acyltransferase: CI104_24895.

## Reaction sequence 7
1) alpha-D-Glucose => alpha-D-Glucose 6-phosphate. ATP + alpha-D-Glucose <=> ADP + alpha-D-Glucose 6-phosphate (R01786, EC 2.7.1.2). Catalysed by glucokinase: CI104_17975.
2) alpha-D-Glucose 6-phosphate => D-Glucose 1-phosphate. D-Glucose 1-phosphate <=> alpha-D-Glucose 6-phosphate (R00959, EC 5.4.2.2). Catalysed by phosphoglucomutase: CI104_07770.
3) D-Glucose 1-phosphate => UDP-glucose. UTP + D-Glucose 1-phosphate <=> Diphosphate + UDP-glucose (R00289, EC 2.7.7.9). Catalysed by UTP--glucose-1-phosphate uridylyltransferase: galU (CI104_14310), galF (CI104_16460).

## Reaction sequence 8
1) D-Fructose 6-phosphate <=> D-Mannose 6-phosphate. D-Mannose 6-phosphate <=> D-Fructose 6-phosphate (R00772, EC 5.3.1.8). Catalysed by mannose-6-phosphate isomerase: CI104_12570.
2) D-Mannose 6-phosphate <=> D-Mannose 1-phosphate (R01818, EC 5.4.2.8). Catalysed by phosphomannomutase: CI104_03320, CI104_16490.
3) D-Mannose 1-phosphate => GDP-mannose. GTP + D-Mannose 1-phosphate <=> Diphosphate + GDP-mannose (R00885, EC 2.7.7.13). Catalysed by mannose-1-phosphate guanylyltransferase: CI104_16495.

## Reaction sequence 9
1) alpha-D-Galactose => alpha-D-Galactose 1-phosphate. ATP + alpha-D-Galactose <=> ADP + alpha-D-Galactose 1-phosphate (R01092, EC 2.7.1.6). Catalysed by galactokinase: CI104_08175.
2) alpha-D-Galactose 1-phosphate => UDP-alpha-D-galactose. UDP-glucose + alpha-D-Galactose 1-phosphate <=> D-Glucose 1-phosphate + UDP-alpha-D-galactose (R00955, EC 2.7.7.12). Catalysed by UDPglucose--hexose-1-phosphate uridylyltransferase: galT (CI104_08180).

## Reaction sequence 10
1) GDP-mannose => GDP-4-dehydro-6-deoxy-D-mannose. GDP-mannose <=> GDP-4-dehydro-6-deoxy-D-mannose + H2O (R00888, EC 4.2.1.47). Catalysed by GDPmannose 4,6-dehydratase: gmd (CI104_16515).
2) GDP-4-dehydro-6-deoxy-D-mannose => GDP-L-fucose. GDP-L-fucose + NADP+ <=> GDP-4-dehydro-6-deoxy-D-mannose + NADPH + H+ (R05692, EC 1.1.1.271). Catalysed by GDP-L-fucose synthase: CI104_16510.

## Reaction sequence 11
1) UDP-N-acetyl-alpha-D-glucosamine <=> UDP-N-acetyl-D-mannosamine (R00420, EC 5.1.3.14). Catalysed by UDP-N-acetylglucosamine 2-epimerase (non-hydrolysing): CI104_24915.
2) UDP-N-acetyl-D-mannosamine => UDP-N-acetyl-D-mannosaminouronate. UDP-N-acetyl-D-mannosamine + 2 NAD+ + H2O <=> UDP-N-acetyl-D-mannosaminouronate + 2 NADH + 2 H+ (R03317, EC 1.1.1.336). Catalysed by UDP-N-acetyl-D-mannosaminuronic acid dehydrogenase: CI104_24910.

## Reaction sequence 12 (genes listed for only part of it)
1) Sedoheptulose 7-phosphate <=> D-glycero-alpha-D-manno-Heptose 7-phosphate (R09769, EC 5.3.1.28). Catalysed by D-sedoheptulose 7-phosphate isomerase: CI104_05715.
2) D-glycero-alpha-D-manno-Heptose 7-phosphate => D-glycero-alpha-D-manno-Heptose 1,7-bisphosphate. Reaction R09770. No gene is listed for this step.
3) D-glycero-alpha-D-manno-Heptose 1,7-bisphosphate => D-glycero-alpha-D-manno-Heptose 1-phosphate. D-glycero-alpha-D-manno-Heptose 1,7-bisphosphate + H2O <=> D-glycero-alpha-D-manno-Heptose 1-phosphate + Orthophosphate (R09771, EC 3.1.3.83). Catalysed by D-glycero-D-manno-heptose 1,7-bisphosphate phosphatase: CI104_05455.
4) D-glycero-alpha-D-manno-Heptose 1-phosphate => GDP-D-glycero-alpha-D-manno-heptose. Reaction R09772. No gene is listed for this step.

## Further reactions
- UDP-N-acetyl-alpha-D-glucosamine => UDP-2-acetamido-4-dehydro-2,6-dideoxyglucose. UDP-N-acetyl-alpha-D-glucosamine <=> UDP-2-acetamido-4-dehydro-2,6-dideoxyglucose + H2O (R10266, EC 4.2.1.135). Catalysed by UDP-N-acetylglucosamine 4,6-dehydratase: CI104_16400.
- 1,6-Anhydro-N-acetyl-beta-muramate => N-Acetylmuramic acid 6-phosphate. ATP + 1,6-Anhydro-N-acetyl-beta-muramate + H2O <=> ADP + N-Acetylmuramic acid 6-phosphate (R12755, EC 2.7.1.170). Catalysed by anhydro-N-acetylmuramic acid kinase: CI104_12455.
- UDP-glucose <=> UDP-alpha-D-galactose (R00291, EC 5.1.3.2). Catalysed by UDP-glucose 4-epimerase: galE (CI104_08185).
- D-Glucose 1-phosphate => ADP-glucose. ATP + D-Glucose 1-phosphate <=> Diphosphate + ADP-glucose (R00948, EC 2.7.7.27). Catalysed by glucose-1-phosphate adenylyltransferase: glgC (CI104_01555).
- alpha-D-Glucose 6-phosphate <=> D-Fructose 6-phosphate (R13199, EC 5.3.1.9). Catalysed by glucose-6-phosphate isomerase: CI104_23465.
- D-Fructose => D-Fructose 6-phosphate. ATP + D-Fructose <=> ADP + D-Fructose 6-phosphate (R00760, EC 2.7.1.4). Catalysed by fructokinase: CI104_06115, CI104_22245.

The pathway described above: Biosynthesis of nucleotide sugars - Citrobacter farmeri
KEGG pathway cfar01250
Class: Pathway map

## Modules complete in this genome
- CMP-KDO biosynthesis, ribulose-5P => CMP-KDO (M00063)
- ADP-LDmanHep biosynthesis, sedoheptulose-7P => ADP-LDmanHep (M00064)
- UDP-Glc biosynthesis, Glc => UDP-Glc (M00549)
- Und-P-alpha-L-Ara4N biosynthesis, UDP-Glc => UDP-L-Ara4FN => Und-P-alpha-L-Ara4N (M00761)
- UDP-Gal biosynthesis, Gal => UDP-Gal (M00554)
- UDP-L-FucNAc biosynthesis, UDP-GlcNAc => UDP-L-FucNAc (M00923)
- UDP-GlcNAc biosynthesis, prokaryotes, Fru-6P => UDP-GlcNAc (M00909)
- UDP-MurNAc biosynthesis, Fru-6P => UDP-MurNAc (M00995)
- GDP-L-Fuc biosynthesis, GDP-Man => GDP-L-Fuc (M01016)
- UDP-ManNAcA biosynthesis, UDP-GlcNAc => UDP-ManNAcA (M01014)
- dTDP-D-Fuc4NAc biosynthesis, Glc-1P => dTDP-D-Fuc4NAc (M01025)
- GDP-Man biosynthesis, Fru-6P => GDP-Man (M01000)
